model_bp1 (SystemsBioinformatics/pub-data): Citrate cycle (TCA cycle)
Organism: an organism or community that the file does not name
13 reactions and 25 genes.

1. R00405 (ATP+Succinate+CoA<=>ADP+Orthophosphate+Succinyl-CoA) (006965)
   CoA + ATP + Succinate <-> ADP + Orthophosphate + Succinyl-CoA  (C 00001)
   Genes: BP2540 or BP2541
   KEGG R00405

2. R01082 ((S)-Malate<=>Fumarate+H2O) (000400)
   (S)-Malate <-> H2O + Fumarate  (C 00001)
   Genes: BP0248
   KEGG R01082

3. R02164 (Quinone+Succinate<=>Hydroquinone+Fumarate) (001842)
   Succinate + Quinone <-> Fumarate + Hydroquinone  (C 00001)
   Genes: BP2361 or BP2360
   KEGG R02164

4. R07618 (EnzymeN6-(dihydrolipoyl)lysine+NAD+<=>EnzymeN6-(lipoyl)lysine+NADH+H+) (003275)
   Enzyme N6-(dihydrolipoyl)lysine + NAD+ <-> Enzyme N6-(lipoyl)lysine + H+ + NADH  (C 00001)
   Genes: BP1729 or BP0995 or BP1126 or BP0618
   KEGG R07618

5. R03270 (2-(alpha-Hydroxyethyl)thiaminediphosphate+EnzymeN6-(lipoyl)lysine<=>[Dihydrolipoyllysine-residueacetyltransferase]S-acetyldihydrolipoyllysine+Thiamindiphosphate) (008532)
   Enzyme N6-(lipoyl)lysine + 2-(alpha-Hydroxyethyl)thiamine diphosphate <-> Thiamin diphosphate + [Dihydrolipoyllysine-residue acetyltransferase] S-acetyldihydrolipoyllysine  (C 00001)
   Genes: BP1121
   KEGG R03270

6. R00014 (Pyruvate+Thiamindiphosphate<=>2-(alpha-Hydroxyethyl)thiaminediphosphate+CO2) (004457)
   Pyruvate + Thiamin diphosphate <-> CO2 + 2-(alpha-Hydroxyethyl)thiamine diphosphate  (C 00001)
   Genes: BP1121 or BP0790 or BP0784 or BP0860 or BP1538 or BP1860 or BP3453
   KEGG R00014

7. R02569 (Acetyl-CoA+EnzymeN6-(dihydrolipoyl)lysine<=>CoA+[Dihydrolipoyllysine-residueacetyltransferase]S-acetyldihydrolipoyllysine) (005006)
   Acetyl-CoA + Enzyme N6-(dihydrolipoyl)lysine <-> [Dihydrolipoyllysine-residue acetyltransferase] S-acetyldihydrolipoyllysine + CoA  (C 00001)
   Genes: BP0994
   KEGG R02569

8. R01325 (Citrate<=>cis-Aconitate+H2O) (004394)
   Citrate <-> cis-Aconitate + H2O  (C 00001)
   Genes: BP0647 or BP2014 or BP2021 or BP2369
   KEGG R01325

9. R01900 (Isocitrate<=>cis-Aconitate+H2O) (006238)
   Isocitrate <-> cis-Aconitate + H2O  (C 00001)
   Genes: BP0647 or BP2021 or BP2369 or BP2014
   KEGG R01900

10. R00351 (Citrate+CoA<=>Acetyl-CoA+H2O+Oxaloacetate) (007509)
   Citrate + CoA <-> Acetyl-CoA + H2O + Oxaloacetate  (C 00001)
   Genes: BP2358 or BP1352
   KEGG R00351

11. R00342 ((S)-Malate+NAD+<=>Oxaloacetate+NADH+H+) (007539)
   (S)-Malate + NAD+ <-> H+ + NADH + Oxaloacetate  (C 00001)
   Genes: BP2365
   KEGG R00342

12. R01899 (Isocitrate+NADP+<=>Oxalosuccinate+NADPH+H+) (006258)
   Isocitrate + NADP+ <-> NADPH + H+ + Oxalosuccinate  (C 00001)
   Genes: BP2488
   KEGG R01899

13. R00268 (Oxalosuccinate<=>2-Oxoglutarate+CO2) (003089)
   Oxalosuccinate <-> CO2 + 2-Oxoglutarate  (C 00001)
   Genes: BP2488
   KEGG R00268